Model Exported from COBRA Toolbox (emilpaulitz/PCM): Diterpenoid biosynthesis
Organism: an organism or community that the file does not name
6 reactions and 2 genes.

reaction | equation | compartment | EC | gene rule | PMID
ent-copalyl-diphosphate lyase | 3 H+, proton + Geranylgeranyl_diphosphate + 28.708 prot_Q38802 => ent-Copalyl diphosphate | chloroplast | 5.5.1.13 | At4g02780 | -
ent-copalyl-diphosphate diphosphate-lyase | ent-Copalyl diphosphate + 1140.23 prot_Q9SAK2 => Diphosphate, Pyrophosphate + 3 H+, proton + ent-Kaurene | chloroplast | 4.2.3.19 | At1g79460 | -
9alpha-copalyl-diphosphate lyase (decyclizing) | 3 H+, proton + Geranylgeranyl_diphosphate + 0.447453 prot_standard => 9alpha-Copalyl diphosphate | chloroplast | 5.5.1.14 | - | -
9alpha-copalyl-diphosphate diphosphate-lyase (9beta-pimara-7,15-diene-forming) | 9alpha-Copalyl diphosphate + 0.447453 prot_standard => Diphosphate, Pyrophosphate + 3 H+, proton + 9beta-Pimara-7,15-diene | chloroplast | 4.2.3.35 | - | -
ent-copalyl-diphosphate diphosphate-lyase [ent-sandaracopimara-8(14),15-diene-forming] | ent-Copalyl diphosphate + 0.447453 prot_standard => Diphosphate, Pyrophosphate + 3 H+, proton + (+)-Sandaracopimaradiene | chloroplast | 4.2.3.29 | - | -
ent-copalyl-diphosphate diphosphate-lyase (cyclizing, ent-isokaurene-forming) | ent-Copalyl diphosphate + 0.447453 prot_standard => Diphosphate, Pyrophosphate + 3 H+, proton + ent-Isokaurene | chloroplast | 4.2.3.103 | - | -

Genes: At4g02780, At1g79460